Lactobacillus rhamnosus ATCC 8530 (Tjmoutinho/Lactobacillus): Terpenoid backbone biosynthesis
Organism: Lacticaseibacillus rhamnosus ATCC 8530
9 reactions and 10 genes.
The model file names no subsystems; reactions are grouped by the subsystem or pathway that their identifiers have in BiGG, VMH, KEGG or MetaCyc, so a group may be only a fragment of its pathway.

reaction | equation | compartment | EC | gene rule | PMID
ATP:(R)-mevalonate 5-phosphotransferase | ATP + Mevalonic acid <-> ADP + H+ + 5-phosphomevalonate | cytosol | 2.7.1.36 | 1088720_._3_._peg_._1438 | -
ATP:(R)-5-phosphomevalonate phosphotransferase | ATP + H+ + 5-phosphomevalonate <-> ADP + 5-diphosphomevalonate | cytosol | 2.7.4.2 | 1088720_._3_._peg_._1037 | -
ATP:(R)-5-diphosphomevalonate carboxy-lyase (adding ATP; isopentenyl-diphosphate-forming) | ATP + 5-diphosphomevalonate -> ADP + Phosphate + CO2 + Isopentenyldiphosphate | cytosol | 4.1.1.33 | 1088720_._3_._peg_._1439 | -
trans,trans-Farnesyl-diphosphate:isopentenyl-diphosphate farnesyltranstransferase | Isopentenyldiphosphate + Farnesyldiphosphate -> PPi + H+ + Geranylgeranyl diphosphate | cytosol | 2.5.1.29 | (1088720_._3_._peg_._2099 or 1088720_._3_._peg_._2226) or 1088720_._3_._peg_._2225 | -
Isopentenyl-diphosphate delta3-delta2-isomerase | Isopentenyldiphosphate <-> DMAPP | cytosol | 5.3.3.2 | 1088720_._3_._peg_._1440 | -
Dimethylallyl-diphosphate:isopentenyl-diphosphate | Isopentenyldiphosphate + DMAPP -> PPi + H+ + Geranyldiphosphate | cytosol | 2.5.1.1 | 1088720_._3_._peg_._1591 | -
Geranyl-diphosphate:isopentenyl-diphosphate geranyltrans-transferase | Isopentenyldiphosphate + Geranyldiphosphate -> PPi + H+ + Farnesyldiphosphate | cytosol | 2.5.1.10 | 1088720_._3_._peg_._1591 or 1088720_._3_._peg_._1591 | -
Undecaprenyl diphosphate synthase | 8 Isopentenyldiphosphate + Farnesyldiphosphate <-> 8 PPi + 8 H+ + Bactoprenyl diphosphate | cytosol | 2.5.1.31 | 1088720_._3_._peg_._1533 | -
(R)-Mevalonate:NAD+ oxidoreductase (CoA-acetylating) | 2 NAD + CoA + Mevalonic acid <-> 2 NADH + 2 H+ + HMG-CoA | cytosol | 1.1.1.88 | 1088720_._3_._peg_._1749 | -

Genes: 1088720_._3_._peg_._2099, 1088720_._3_._peg_._2226, 1088720_._3_._peg_._2225, 1088720_._3_._peg_._1440, 1088720_._3_._peg_._1439, 1088720_._3_._peg_._1438, 1088720_._3_._peg_._1749, 1088720_._3_._peg_._1591, 1088720_._3_._peg_._1037, 1088720_._3_._peg_._1533